One subsystem of 1321369.3 (emmamglass/PATHGENN), a genome-scale metabolic model of Staphylococcus aureus Bmb9393: 7 reactions and 13 genes.
The model file names no subsystems; reactions are grouped by the subsystem or pathway that their identifiers have in BiGG, VMH, KEGG or MetaCyc, so a group may be only a fragment of its pathway.
Identifiers like sah:SaurJH1_0643 are KEGG genes, often of other species, which seem to stand in for this genome's matching genes.

reaction | equation | compartment | EC | gene rule | PMID
primary_alcohol:NAD+ oxidoreductase | 1-Alcohol + NAD <=> NADH + H+ + RCHO | cytosol | 1.1.1.1, 1.1.1.71 | sah:SaurJH1_0643 or sar:SAR0150 or ene:ENT_01630 or reh:H16_B1699 | -
Aldehyde:NAD+ oxidoreductase | H2O + NAD + RCHO <=> Fatty acid + NADH + 2 H+ | cytosol | 1.2.1.3, 1.2.1.5 | sau:SA1924 or sar:SAR0169 or sam:MW1861 | -
Glutaryl-CoA:(acceptor) 2,3-oxidoreductase (decarboxylating) | FAD + H+ + Glutaryl-CoA <=> CO2 + Crotonyl-CoA + FADH2 | cytosol | 1.3.99.7 | sas:SAS0209 | -
Probable Enoyl-Coa Hydratase/Isomerase | H2O + Crotonyl-CoA <=> (S)-3-Hydroxybutyryl-CoA | cytosol | 4.2.1.-, 4.2.1.17, 4.2.1.55 | dex:HWD60_13890 | -
Long-Chain-3-Hydroxyacyl-Coa Dehydrogenase | NAD + (S)-3-Hydroxybutyryl-CoA <=> NADH + H+ + Acetoacetyl-CoA | cytosol | 1.1.1.211, 1.1.1.35 | sar:SAR0224 | -
Acetyl-Coa C-Acyltransferase, Putative / 3-Ketoacyl-Coa Thiolase, Putative | 2 Acetyl-CoA <=> Acetoacetyl-CoA + CoA | cytosol | 2.3.1.9 | sax:USA300HOU_0375 or suk:SAA6008_00583 | -
Butanoyl-CoA:oxygen 2-oxidoreductase | FAD + Butyryl-CoA <=> Crotonyl-CoA + FADH2 | cytosol | 1.3.3.6, 1.3.8.1, 1.3.99.- | csh:Closa_3930 | -

Subsystem: Fatty Acid Degradation